N2E2_metabolic_model_Dmed_v2_KBase_model (oerbilgin/sandbox): Carbon fixation in photosynthetic organisms
Organism: an organism or community that the file does not name
5 reactions and 7 genes.
The model file names no subsystems; reactions are grouped by the subsystem or pathway that their identifiers have in BiGG, VMH, KEGG or MetaCyc, so a group may be only a fragment of its pathway.

reaction | equation | compartment | EC | gene rule | PMID
rxn01111_c0: ATP:D-ribulose-5-phosphate 1-phosphotransferase | ATP + D-Ribulose5-phosphate <-> ADP + H+ + D-Ribulose 1,5-bisphosphate | cytosol_0 | 2.7.1.19 | N2E2_annotated_genome.CDS.8056 | -
rxn01334_c0: Sedoheptulose 1,7-bisphosphate D-glyceraldehyde-3-phosphate-lyase | Sedoheptulose 1,7-bisphosphate <-> Glycerone-phosphate + D-Erythrose4-phosphate | cytosol_0 | 4.1.2.-, 4.1.2.13 | N2E2_annotated_genome.CDS.10800 | -
rxn00785_c0: D Fructose 6 phosphate D glyceraldehyde 3 phosphate glycolaldehyde transferase | D-fructose-6-phosphate + Glyceraldehyde3-phosphate <-> D-Xylulose5-phosphate + D-Erythrose4-phosphate | cytosol_0 | 2.2.1.1 | ((N2E2_annotated_genome.CDS.10795)) or ((N2E2_annotated_genome.CDS.9101)) or ((N2E2_annotated_genome.CDS.9102)) | -
rxn01345_c0: Sedoheptulose 1,7-bisphosphate 1-phosphohydrolase | H2O + Sedoheptulose 1,7-bisphosphate -> Phosphate + Sedoheptulose7-phosphate | cytosol_0 | 3.1.3.11, 3.1.3.37 | N2E2_annotated_genome.CDS.10285 | -
rxn00548_c0: D fructose 6 phosphate D erythrose 4 phosphate lyase adding phosphate acetyl phosphate forming | Phosphate + D-fructose-6-phosphate -> H2O + Acetylphosphate + D-Erythrose4-phosphate | cytosol_0 | 4.1.2.22 | N2E2_annotated_genome.CDS.8865 | -